# Benzoate degradation - Aliarcobacter butzleri 7h1h
KEGG pathway abl00362
Organism: Aliarcobacter butzleri 7h1h (Prokaryotes > Bacteria > Campylobacterota > Aliarcobacter)
Genes are placed on KEGG's reference pathway by orthology. The organism may not use every step.
Class: Metabolism > Xenobiotics biodegradation and metabolism

[Reactions]
- 4-Hydroxy-2-oxopentanoate => Acetaldehyde + Pyruvate. Acetaldehyde + Pyruvate <=> 4-Hydroxy-2-oxopentanoate (R00750, EC 4.1.3.39). Catalysed by 4-hydroxy 2-oxovalerate aldolase: A7H1H_0663, A7H1H_1505.
- 2-Hydroxymuconate <=> gamma-Oxalocrotonate (R03966, EC 5.3.2.6). Catalysed by 4-oxalocrotonate tautomerase: A7H1H_0832.
